Pathway: Sulfur cycle - Olivibacter sp. LS-1
KEGG pathway oli01320
Organism: Olivibacter sp. LS-1 (Prokaryotes > Bacteria > Bacteroidota > Olivibacter)
Projected from a reference pathway through KEGG orthologs, so not all of it need apply to this organism.
Class: Pathway map

[Assimilatory sulfate reduction, sulfate => H2S (module M00176, partly present)]
Step 1: Sulfate => Adenylyl sulfate. ATP + Sulfate <=> Diphosphate + Adenylyl sulfate (R00529, EC 2.7.7.4). Catalysed by sulfate adenylyltransferase subunit 1: FKG96_13795; sulfate adenylyltransferase subunit 2: cysD (FKG96_13790).
Step 2: Adenylyl sulfate => 3'-Phosphoadenylyl sulfate. Reaction R00509. No gene is listed for this step.
Step 3: 3'-Phosphoadenylyl sulfate => Sulfite. Thioredoxin + 3'-Phosphoadenylyl sulfate <=> Thioredoxin disulfide + Sulfite + Adenosine 3',5'-bisphosphate (R02021, EC 1.8.4.8). Catalysed by phosphoadenosine phosphosulfate reductase: FKG96_13785.
Step 4: Sulfite => Hydrogen sulfide. Hydrogen sulfide + 6 Oxidized ferredoxin + 3 H2O <=> Sulfite + 6 Reduced ferredoxin + 6 H+ (R00859, EC 1.8.7.1). Catalysed by sulfite reductase (ferredoxin): FKG96_13770.

[Further reactions]
- Thiosulfate => Tetrathionate. 2 Thiosulfate + 2 Ferricytochrome c <=> Tetrathionate + 2 Ferrocytochrome c (R00029, EC 1.8.2.2). Catalysed by thiosulfate dehydrogenase: FKG96_07805.
- Thiosulfate => Sulfate. Thiosulfate + 5 H2O + 8 Ferricytochrome c <=> 2 Sulfate + 8 Ferrocytochrome c + 10 H+ (R10151). Catalysed by sulfane dehydrogenase subunit SoxC: soxC (FKG96_21385); S-disulfanyl-L-cysteine oxidoreductase SoxD: FKG96_21390.
- Hydrogen sulfide => L-Cysteine. O-Acetyl-L-serine + Hydrogen sulfide <=> L-Cysteine + Acetate (R00897, EC 2.5.1.47). Catalysed by cysteine synthase: FKG96_20960.

[Modules complete in this genome]
- Cysteine biosynthesis, serine => cysteine (M00021)
